Monoterpenoid biosynthesis in an organism or community that the file does not name
Subsystem of 699037.5.PATRIC.KEGGprot.bhi (csbl/cdifficile_diet_interactions), a genome-scale metabolic model of an organism or community that the file does not name. It holds 4 reactions and 1 gene.
The model file names no subsystems; reactions are grouped by the subsystem or pathway that their identifiers have in BiGG, VMH, KEGG or MetaCyc, so a group may be only a fragment of its pathway.

1. (-)-Limonene,NADPH:oxygen oxidoreductase (6-hydroxylating) (rxn01786_c), EC 1.14.13.48
   Limonene + NADPH + O2 + H+ => (-)-trans-Carveol + H2O + NADP  (cytosol)
   Genes: ag:AAC25032

2. Carveol Dehydrogenase (rxn19263_c), EC 1.1.1.243
   NADP + (-)-trans-Carveol <=> Carvol + NADPH + H+  (cytosol)
   Genes: ag:AAC25032

3. (-)-Limonene,NADPH:oxygen oxidoreductase (7-hydroxylating) (rxn01788_c), EC 1.14.13.49
   NADPH + O2 + H+ + Limonene => Perillyl alcohol + H2O + NADP  (cytosol)
   Genes: ag:AAC25032

4. Geranyl-Diphosphate Diphosphate-Lyase [Cyclizing, (-)-Endo-Fenchol-Forming] (rxn01467_c), EC 4.2.3.10
   H2O + Geranyldiphosphate <=> Fenchyl alcohol + PPi + H+  (cytosol)